Peptidoglycan biosynthesis in an organism or community that the file does not name
Subsystem of HOT1A3_Majority_nogap_model_SEED_model (wosnat/HOT1A3-model), a genome-scale metabolic model of an organism or community that the file does not name. It holds 6 reactions and 6 genes.
The model file names no subsystems; reactions are grouped by the subsystem or pathway that their identifiers have in BiGG, VMH, KEGG or MetaCyc, so a group may be only a fragment of its pathway.

- ATP + Ala-Ala + UDP-N-acetylmuramoyl-L-alanyl-gamma-D-glutamyl-L-lysine → ADP + Phosphate + H+ + UDPMurAc(oyl-L-Ala-D-gamma-Glu-L-Lys-D-Ala-D-Ala) in the cytosol_0. UDP-N-acetylmuramoyl-L-alanyl-D-glutamyl-L-lysine:alanyl-D-alanine (EC 6.3.2.10), encoded by ACZ81_RS14785.
- Undecaprenylphosphate + UDPMurAc(oyl-L-Ala-D-gamma-Glu-L-Lys-D-Ala-D-Ala) ⇌ UMP + MurAc(oyl-L-Ala-D-gamma-Glu-L-Lys-D-Ala-D-Ala)-diphospho- undecaprenol in the cytosol_0. UDPMurAcoyl L Ala D gamma Glu L Lys D Ala D Ala undecaprenyl phosphate phospho N acetylmuramoyl pentapeptide transferase (EC 2.7.8.13), encoded by ACZ81_RS14780.
- Undecaprenylphosphate + UDP-N-acetylmuramoyl-L-alanyl-D-glutamyl-6-carboxy-L-lysyl-D-alanyl- D-alanine ⇌ UMP + Undecaprenyl-diphospho-N-acetylmuramoyl-L-alanyl-D-glutamyl-meso-2-6-diaminopimeloyl-D-alanyl-D-alanine in the cytosol_0. UDP N acetylmuramoyl L alanyl gamma D glutamyl meso 2 6 diaminopimeloyl D alanyl D alanine undecaprenyl phosphate phospho N acetylmuramoyl pentapeptide transferase (EC 2.7.8.13), encoded by ACZ81_RS14780.
- UDP-N-acetylglucosamine + Undecaprenyl-diphospho-N-acetylmuramoyl-L-alanyl-D-glutamyl-meso-2-6-diaminopimeloyl-D-alanyl-D-alanine ⇌ UDP + Undecaprenyl-diphospho-N-acetylmuramoyl--N-acetylglucosamine-L-ala-D-glu-meso-2-6-diaminopimeloyl-D-ala-D-ala in the cytosol_0. UDP N acetyl D glucosamine undecaprenyl diphospho N acetylmuramoyl L alanyl gamma D glutamyl meso 2 6 diaminopimeloyl D alanyl D alanine 4 beta N acetylglucosaminlytransferase (EC 2.4.1.227), encoded by ACZ81_RS14765.
- UDP-N-acetylglucosamine + MurAc(oyl-L-Ala-D-gamma-Glu-L-Lys-D-Ala-D-Ala)-diphospho- undecaprenol ⇌ UDP + Undecaprenyl-diphospho-N-acetylmuramoyl-(N-acetylglucosamine)-L-alanyl-gamma-D-glutamyl-L-lysyl-D-alanyl-D-alanine in the cytosol_0. UDP N acetyl D glucosamine N acetyl alpha D muramyloyl L Ala gamma D Glu L Lys D Ala D Ala diphosphoundecaprenol 4 beta N acetylglucosaminlytransferase (EC 2.4.1.227), encoded by ACZ81_RS14765.
- H2O + Bactoprenyl diphosphate → Phosphate + 2 H+ + Undecaprenylphosphate in the cytosol_0. Undecaprenyl-diphosphate phosphohydrolase (EC 3.6.1.27), encoded by ACZ81_RS03085 or ACZ81_RS00860 or ACZ81_RS03305.

Genes: ACZ81_RS14765, ACZ81_RS14780, ACZ81_RS14785, ACZ81_RS03085, ACZ81_RS00860, ACZ81_RS03305